Arginine and proline metabolism in Lactiplantibacillus plantarum
Subsystem of Lactobacillus plantarum strain P73 (Tjmoutinho/Lactobacillus), a genome-scale metabolic model of Lactiplantibacillus plantarum. It holds 20 reactions and 19 genes.
The model file names no subsystems; reactions are grouped by the subsystem or pathway that their identifiers have in BiGG, VMH, KEGG or MetaCyc, so a group may be only a fragment of its pathway.

1. Creatinine iminohydrolase, EC 3.5.4.1, 3.5.4.21
   H2O + H+ + Creatinine ⇌ NH3 + N-Methylhydantoin  (cytosol)
   Genes: 1590_._334_._peg_._2295 or 1590_._334_._peg_._2749

2. 1-Pyrroline-4-hydroxy-2-carboxylate aminohydrolase (decyclizing), EC 3.5.4.22
   NH3 + 2,5-Dioxopentanoate → H2O + H+ + 1-Pyrroline-4-hydroxy-2-carboxylate  (cytosol)
   Genes: 1590_._334_._peg_._2751

3. gamma-glutamyl-gamma aminobutyric acid dehydrogenase, EC 1.2.1.-
   H2O + NADP + gamma-glutamyl-gamma-butyraldehyde → NADPH + 2 H+ + gamma-Glutamyl-GABA  (cytosol)
   Genes: 1590_._334_._peg_._1974

4. N2-Acetyl-L-ornithine:2-oxoglutarate aminotransferase, EC 2.6.1.11
   2-Oxoglutarate + N-Acetylornithine ⇌ L-Glutamate + 2-Acetamido-5-oxopentanoate  (cytosol)
   Genes: 1590_._334_._peg_._2910

5. ATP:L-glutamate 5-phosphotransferase, EC 2.7.2.11
   ATP + L-Glutamate ⇌ ADP + L-Glutamyl 5-phosphate  (cytosol)
   Genes: 1590_._334_._peg_._308

6. L-glutamate-5-semialdehyde:NADP+ 5-oxidoreductase (phosphorylating), EC 1.2.1.41
   NADPH + H+ + L-Glutamyl 5-phosphate → NADP + Phosphate + L-Glutamate5-semialdehyde  (cytosol)
   Genes: 1590_._334_._peg_._309

7. L-glutamate 5-semialdehyde dehydratase (spontaneous)
   L-Glutamate5-semialdehyde → H2O + H+ + 1-Pyrroline-5-carboxylate  (cytosol)

8. L-Proline:NADP+ 5-oxidoreductase, EC 1.5.1.2
   NADP + L-Proline ⇌ NADPH + 2 H+ + 1-Pyrroline-5-carboxylate  (cytosol)
   Genes: 1590_._334_._peg_._1916

9. L-Proline:NAD+ 5-oxidoreductase, EC 1.5.1.2
   NAD + L-Proline ⇌ NADH + 2 H+ + 1-Pyrroline-5-carboxylate  (cytosol)
   Genes: 1590_._334_._peg_._1916

10. Acetyl-CoA:L-glutamate N-acetyltransferase, EC 2.3.1.1
   Acetyl-CoA + L-Glutamate → CoA + H+ + N-Acetyl-L-glutamate  (cytosol)
   Genes: 1590_._334_._peg_._2912

11. N2-Acetyl-L-ornithine:L-glutamate N-acetyltransferase, EC 2.3.1.35
   L-Glutamate + N-Acetylornithine ⇌ Ornithine + N-Acetyl-L-glutamate  (cytosol)
   Genes: 1590_._334_._peg_._2912

12. L-ornithine carboxy-lyase (putrescine-forming), EC 4.1.1.17
   Ornithine + H+ → CO2 + Putrescine  (cytosol)
   Genes: 1590_._334_._peg_._708

13. L-Arginine:4-aminobutanoate amidinotransferase, EC 2.1.4.1
   L-Arginine + GABA ⇌ Ornithine + 4-Guanidinobutanoate  (cytosol)
   Genes: 1590_._334_._peg_._166 or 1590_._334_._peg_._229

14. Carbamoyl-phosphate:L-ornithine carbamoyltransferase, EC 2.1.3.3
   Ornithine + Carbamoylphosphate → Phosphate + H+ + Citrulline  (cytosol)
   Genes: 1590_._334_._peg_._2909

15. ATP:N-acetyl-L-glutamate 5-phosphotransferase, EC 2.7.2.8
   ATP + N-Acetyl-L-glutamate ⇌ ADP + n-acetylglutamyl-phosphate  (cytosol)
   Genes: 1590_._334_._peg_._2911 or 1590_._334_._peg_._2911

16. N-acetyl-L-glutamate-5-semialdehyde:NADP+ 5-oxidoreductase (phosphrylating), EC 1.2.1.38
   NADPH + H+ + n-acetylglutamyl-phosphate → NADP + Phosphate + 2-Acetamido-5-oxopentanoate  (cytosol)
   Genes: 1590_._334_._peg_._2913

17. 4-Guanidinobutanamide amidohydrolase, EC 3.5.1.4
   H2O + 4-Guanidinobutanamide → NH3 + 4-Guanidinobutanoate  (cytosol)
   Genes: 1590_._334_._peg_._2225

18. carbamoyl-phosphate:N2-acetyl-L-ornithine carbamoyltransferase, EC 2.1.3.9
   Carbamoylphosphate + N-Acetylornithine → Phosphate + H+ + N-Acetyl-L-citrulline  (cytosol)
   Genes: 1590_._334_._peg_._1133 or 1590_._334_._peg_._1134 or 1590_._334_._peg_._165

19. 4-aminobutanal:NAD+ 1-oxidoreductase, EC 1.2.1.-, 1.2.1.19, 1.2.1.3
   H2O + NAD + 4-Aminobutanal → NADH + 2 H+ + GABA  (cytosol)
   Genes: 1590_._334_._peg_._1974

20. rxn05126, EC 1.2.1.-
   H2O + NAD + gamma-glutamyl-gamma-butyraldehyde → NADH + 2 H+ + gamma-Glutamyl-GABA  (cytosol)
   Genes: 1590_._334_._peg_._1974

Genes: 1590_._334_._peg_._308, 1590_._334_._peg_._2912, 1590_._334_._peg_._2295, 1590_._334_._peg_._2749, 1590_._334_._peg_._708, 1590_._334_._peg_._2751, 1590_._334_._peg_._1974, 1590_._334_._peg_._2910, 1590_._334_._peg_._2225, 1590_._334_._peg_._2911, 1590_._334_._peg_._1916, 1590_._334_._peg_._1133, 1590_._334_._peg_._1134, 1590_._334_._peg_._165, 1590_._334_._peg_._166, 1590_._334_._peg_._229, 1590_._334_._peg_._309, 1590_._334_._peg_._2913, 1590_._334_._peg_._2909